Organism: [Clostridium] citroniae WAL-17108
Category: Metabolite Pathway / Metabolic
Propagated by homology from SMP0000905

Description
The synthesis of amino sugars and nucleotide sugars starts with the phosphorylation of N-Acetylmuramic acid (MurNac) through its transport from the periplasmic space to the cytoplasm. Once in the cytoplasm, MurNac and water undergo a reversible reaction through a N-acetylmuramic acid 6-phosphate etherase, producing a D-lactic acid and N-Acetyl-D-Glucosamine 6-phosphate. This latter compound can also be introduced into the cytoplasm through a phosphorylating PTS permase in the inner membrane that allows for the transport of N-Acetyl-D-glucosamine from the periplasmic space. N-Acetyl-D-Glucosamine 6-phosphate can also be obtained from chitin dependent reactions. Chitin is hydrated through a bifunctional chitinase to produce chitobiose. This in turn gets hydrated by a beta-hexosaminidase to produce N-acetyl-D-glucosamine. The latter undergoes an atp dependent phosphorylation leading to the production of N-Acetyl-D-Glucosamine 6-phosphate. N-Acetyl-D-Glucosamine 6-phosphate is then be deacetylated in order to produce Glucosamine 6-phosphate through a N-acetylglucosamine-6-phosphate deacetylase. This compound can either be isomerized or deaminated into Beta-D-fructofuranose 6-phosphate through a glucosamine-fructose-6-phosphate aminotransferase and a glucosamine-6-phosphate deaminase respectively. Glucosamine 6-phosphate undergoes a reversible reaction to glucosamine 1 phosphate through a phosphoglucosamine mutase. This compound is then acetylated through a bifunctional protein glmU to produce a N-Acetyl glucosamine 1-phosphate. N-Acetyl glucosamine 1-phosphate enters the nucleotide sugar synthesis by reacting with UTP and hydrogen ion through a bifunctional protein glmU releasing pyrophosphate and a Uridine diphosphate-N-acetylglucosamine.This compound can either be isomerized into a UDP-N-acetyl-D-mannosamine or undergo a reaction with phosphoenolpyruvic acid through UDP-N-acetylglucosamine 1-carboxyvinyltransferase releasing a phosphate and a UDP-N-Acetyl-alpha-D-glucosamine-enolpyruvate. UDP-N-acetyl-D-mannosamine undergoes a NAD dependent dehydrogenation through a UDP-N-acetyl-D-mannosamine dehydrogenase, releasing NADH, a hydrogen ion and a UDP-N-Acetyl-alpha-D-mannosaminuronate, This compound is then used in the production of enterobacterial common antigens. UDP-N-Acetyl-alpha-D-glucosamine-enolpyruvate is reduced through a NADPH dependent UDP-N-acetylenolpyruvoylglucosamine reductase, releasing a NADP and a UDP-N-acetyl-alpha-D-muramate. The latter is also involved in the D-glutamine and D-glutamate metabolism.

Pathway: Amino Sugar and Nucleotide Sugar Metabolism I (SMP0453677)